A KEGG organism pathway
Organism: Pseudoalteromonas tunicata (Prokaryotes > Bacteria > other Gammaproteobacteria > Pseudoalteromonas) (part 4 of 7)
Projected from a reference pathway through KEGG orthologs, so not all of it need apply to this organism.

[Reaction sequence 55 (genes listed for only part of it)]
* Alternative to steps 8-9: 2,3-Diketo-5-methylthiopentyl-1-phosphate <=> 1,2-Dihydroxy-5-(methylthio)pent-1-en-3-one. 2,3-Diketo-5-methylthiopentyl-1-phosphate + H2O <=> 1,2-Dihydroxy-5-(methylthio)pent-1-en-3-one + Orthophosphate (R07395, EC 3.1.3.77). Catalysed by enolase-phosphatase E1: mtnC (PTUN_a0117).
Step 10: 1,2-Dihydroxy-5-(methylthio)pent-1-en-3-one <=> 4-Methylthio-2-oxobutanoic acid. 1,2-Dihydroxy-5-(methylthio)pent-1-en-3-one + Oxygen <=> 4-Methylthio-2-oxobutanoic acid + Formate (R07364, EC 1.13.11.54). Catalysed by 1,2-dihydroxy-3-keto-5-methylthiopentene dioxygenase: mtnD (PTUN_a0116).
Step 11: 4-Methylthio-2-oxobutanoic acid => L-Methionine. Reaction R07396 or R12507. No gene is listed for this step.

[Reaction sequence 56 (genes listed for only part of it)]
Step 1: UDP-N-acetyl-alpha-D-glucosamine <=> UDP-3-O-(3-hydroxytetradecanoyl)-N-acetylglucosamine. (3R)-3-Hydroxytetradecanoyl-[acyl-carrier protein] + UDP-N-acetyl-alpha-D-glucosamine <=> Acyl-carrier protein + UDP-3-O-(3-hydroxytetradecanoyl)-N-acetylglucosamine (R04567, EC 2.3.1.129). Catalysed by UDP-N-acetylglucosamine acyltransferase: lpxA (PTUN_a2969).
Step 2: UDP-3-O-(3-hydroxytetradecanoyl)-N-acetylglucosamine <=> UDP-3-O-(3-hydroxytetradecanoyl)-D-glucosamine. UDP-3-O-(3-hydroxytetradecanoyl)-N-acetylglucosamine + H2O <=> UDP-3-O-(3-hydroxytetradecanoyl)-D-glucosamine + Acetate (R04587, EC 3.5.1.108). Catalysed by UDP-3-O-[3-hydroxymyristoyl] N-acetylglucosamine deacetylase: lpxC (PTUN_a0578).
Step 3: UDP-3-O-(3-hydroxytetradecanoyl)-D-glucosamine <=> UDP-2,3-bis(3-hydroxytetradecanoyl)glucosamine. UDP-3-O-(3-hydroxytetradecanoyl)-D-glucosamine + (3R)-3-Hydroxytetradecanoyl-[acyl-carrier protein] <=> UDP-2,3-bis(3-hydroxytetradecanoyl)glucosamine + Acyl-carrier protein (R04550, EC 2.3.1.191). Catalysed by UDP-3-O-[3-hydroxymyristoyl] glucosamine N-acyltransferase: lpxD (PTUN_a2971).
Step 4: UDP-2,3-bis(3-hydroxytetradecanoyl)glucosamine <=> Lipid X. UDP-2,3-bis(3-hydroxytetradecanoyl)glucosamine + H2O <=> UMP + Lipid X (R04549, EC 3.6.1.54). Catalysed by UDP-2,3-diacylglucosamine hydrolase: lpxH (PTUN_a1317).
Step 5: UDP-2,3-bis(3-hydroxytetradecanoyl)glucosamine + Lipid X <=> Lipid A disaccharide. UDP-2,3-bis(3-hydroxytetradecanoyl)glucosamine + Lipid X <=> UDP + Lipid A disaccharide (R04606, EC 2.4.1.182). Catalysed by lipid-A-disaccharide synthase: lpxB (PTUN_a2968).
Step 6: Lipid A disaccharide <=> 2,3,2'3'-Tetrakis(3-hydroxytetradecanoyl)-D-glucosaminyl-1,6-beta-D-glucosamine 1,4'-bisphosphate. ATP + Lipid A disaccharide <=> ADP + 2,3,2'3'-Tetrakis(3-hydroxytetradecanoyl)-D-glucosaminyl-1,6-beta-D-glucosamine 1,4'-bisphosphate (R04657, EC 2.7.1.130). Catalysed by tetraacyldisaccharide 4'-kinase: lpxK (PTUN_a1990).
Step 7: 2,3,2'3'-Tetrakis(3-hydroxytetradecanoyl)-D-glucosaminyl-1,6-beta-D-glucosamine 1,4'-bisphosphate <=> 3-Deoxy-D-manno-octulosonyl-lipid IV(A). 2,3,2'3'-Tetrakis(3-hydroxytetradecanoyl)-D-glucosaminyl-1,6-beta-D-glucosamine 1,4'-bisphosphate + CMP-3-deoxy-D-manno-octulosonate <=> 3-Deoxy-D-manno-octulosonyl-lipid IV(A) + CMP (R04658, EC 2.4.99.12). Catalysed by 3-deoxy-D-manno-octulosonic-acid transferase: kdtA (PTUN_a3549).
Step 8: 3-Deoxy-D-manno-octulosonyl-lipid IV(A) <=> KDO2-lipid IVA. 3-Deoxy-D-manno-octulosonyl-lipid IV(A) + CMP-3-deoxy-D-manno-octulosonate <=> KDO2-lipid IVA + CMP (R05074, EC 2.4.99.13). Catalysed by 3-deoxy-D-manno-octulosonic-acid transferase: kdtA.
Step 9: KDO2-lipid IVA <=> Lauroyl-KDO2-lipid IV(A). Dodecanoyl-[acyl-carrier protein] + KDO2-lipid IVA <=> Lauroyl-KDO2-lipid IV(A) + Acyl-carrier protein (R05146, EC 2.3.1.241). Catalysed by Kdo2-lipid IVA lauroyltransferase/acyltransferase: htrB (PTUN_a0905).
Step 10: Lauroyl-KDO2-lipid IV(A) <=> KDO2-lipid A. Reaction R05075. No gene is listed for this step.

[Reaction sequence 57 (genes listed for only part of it)]
Step 1: Acetyl-CoA <=> Pyruvate. Reaction R01196 or R10866. No gene is listed for this step.
Step 2: Pyruvate <=> Phosphoenolpyruvate. ATP + Pyruvate + H2O <=> AMP + Phosphoenolpyruvate + Orthophosphate (R00199, EC 2.7.9.2). Catalysed by pyruvate, water dikinase: pps (PTUN_b0953).
Step 3: Phosphoenolpyruvate <=> Oxaloacetate. Orthophosphate + Oxaloacetate <=> H2O + Phosphoenolpyruvate + CO2 (R00345, EC 4.1.1.31). Catalysed by phosphoenolpyruvate carboxylase: ppc (PTUN_b0672).
Step 4: Oxaloacetate <=> (S)-Malate. Reaction R00342 (mdh), as in step 10 of reaction sequence 4.
Step 5: (S)-Malate <=> Fumarate. Reaction R01082 (fumA), as in step 9 of reaction sequence 4.
Step 6: Fumarate <=> Succinate. Reaction R02164 (sdhA, sdhB, sdhC, sdhD), as in step 8 of reaction sequence 4.
Step 7: Succinate <=> Succinyl-CoA. Reaction R00405 (sucD, sucC), as in step 7 of reaction sequence 4.
Step 8: Succinyl-CoA <=> 2-Oxoglutarate. Reaction R01197. No gene is listed for this step.
Step 9: 2-Oxoglutarate <=> Isocitrate. Reaction R00267 (icd), as in step 3 of reaction sequence 4.
Step 10: Isocitrate <=> cis-Aconitate. Reaction R01900 (acnB), as in step 2 of reaction sequence 4.
Step 11: cis-Aconitate <=> Citrate. Reaction R01325 (acnB), as in step 2 of reaction sequence 4.
Step 12: Citrate <=> (3S)-Citryl-CoA. Reaction R01322. No gene is listed for this step.
Step 13: (3S)-Citryl-CoA <=> Oxaloacetate + Acetyl-CoA. Reaction R00354. No gene is listed for this step.

[Reaction sequence 58 (genes listed for only part of it)]
Step 1: D-Glyceraldehyde 3-phosphate + Pyruvate <=> 1-Deoxy-D-xylulose 5-phosphate. Pyruvate + D-Glyceraldehyde 3-phosphate <=> 1-Deoxy-D-xylulose 5-phosphate + CO2 (R05636, EC 2.2.1.7). Catalysed by 1-deoxy-D-xylulose-5-phosphate synthase: dxs (PTUN_a1033).
Step 2: 1-Deoxy-D-xylulose 5-phosphate <=> 2-C-Methyl-D-erythritol 4-phosphate. 2-C-Methyl-D-erythritol 4-phosphate + NADP+ <=> 1-Deoxy-D-xylulose 5-phosphate + NADPH + H+ (R05688, EC 1.1.1.267). Catalysed by 1-deoxy-D-xylulose-5-phosphate reductoisomerase: dxr (PTUN_a2975).
Step 3: 2-C-Methyl-D-erythritol 4-phosphate <=> 4-(Cytidine 5'-diphospho)-2-C-methyl-D-erythritol. 2-C-Methyl-D-erythritol 4-phosphate + CTP <=> 4-(Cytidine 5'-diphospho)-2-C-methyl-D-erythritol + Diphosphate (R05633, EC 2.7.7.60). Catalysed by 2-C-methyl-D-erythritol 4-phosphate cytidylyltransferase: ispD (PTUN_a3380).
Step 4: 4-(Cytidine 5'-diphospho)-2-C-methyl-D-erythritol <=> 2-Phospho-4-(cytidine 5'-diphospho)-2-C-methyl-D-erythritol. 4-(Cytidine 5'-diphospho)-2-C-methyl-D-erythritol + ATP <=> 2-Phospho-4-(cytidine 5'-diphospho)-2-C-methyl-D-erythritol + ADP (R05634, EC 2.7.1.148). Catalysed by 4-diphosphocytidyl-2-C-methyl-D-erythritol kinase: ispE (PTUN_a1487).
Step 5: 2-Phospho-4-(cytidine 5'-diphospho)-2-C-methyl-D-erythritol <=> 2-C-Methyl-D-erythritol 2,4-cyclodiphosphate. 2-Phospho-4-(cytidine 5'-diphospho)-2-C-methyl-D-erythritol <=> 2-C-Methyl-D-erythritol 2,4-cyclodiphosphate + CMP (R05637, EC 4.6.1.12). Catalysed by 2-C-methyl-D-erythritol 2,4-cyclodiphosphate synthase: ispF (PTUN_a3379).
Step 6: 2-C-Methyl-D-erythritol 2,4-cyclodiphosphate <=> 1-Hydroxy-2-methyl-2-butenyl 4-diphosphate. 2-C-Methyl-D-erythritol 2,4-cyclodiphosphate + 2 Reduced ferredoxin <=> 1-Hydroxy-2-methyl-2-butenyl 4-diphosphate + H2O + 2 Oxidized ferredoxin (R08689, EC 1.17.7.1). Catalysed by (E)-4-hydroxy-3-methylbut-2-enyl-diphosphate synthase: ispG (PTUN_a3572). Alternatively: 1-Hydroxy-2-methyl-2-butenyl 4-diphosphate + H2O + Oxidized flavodoxin <=> 2-C-Methyl-D-erythritol 2,4-cyclodiphosphate + Reduced flavodoxin (R10859, EC 1.17.7.3). Catalysed by (E)-4-hydroxy-3-methylbut-2-enyl-diphosphate synthase: ispG.
Step 7: 1-Hydroxy-2-methyl-2-butenyl 4-diphosphate <=> Isopentenyl diphosphate. 1-Hydroxy-2-methyl-2-butenyl 4-diphosphate + 2 Reduced ferredoxin + 2 H+ <=> Isopentenyl diphosphate + 2 Oxidized ferredoxin + H2O (R05884, EC 1.17.7.4). Catalysed by 4-hydroxy-3-methylbut-2-en-1-yl diphosphate reductase: ispH (PTUN_a3007).
Step 8: Isopentenyl diphosphate <=> Dimethylallyl diphosphate. Reaction R01123. No gene is listed for this step.

[Reaction sequence 59 (genes listed for only part of it)]
Step 1: Malonyl-[acyl-carrier protein] <=> Malonyl-[acp] methyl ester. S-Adenosyl-L-methionine + Malonyl-[acyl-carrier protein] <=> S-Adenosyl-L-homocysteine + Malonyl-[acp] methyl ester (R09543, EC 2.1.1.197). Catalysed by malonyl-CoA O-methyltransferase: bioC (PTUN_a2061).
Step 2: Malonyl-[acp] methyl ester <=> 3-Ketoglutaryl-[acp] methyl ester. Malonyl-[acp] methyl ester + Malonyl-[acyl-carrier protein] <=> 3-Ketoglutaryl-[acp] methyl ester + CO2 + Acyl-carrier protein (R10115, EC 2.3.1.179, 2.3.1.41). Catalysed by 3-oxoacyl-[acyl-carrier-protein] synthase I: fabB; 3-oxoacyl-[acyl-carrier-protein] synthase II: fabF, PTUN_a4235.
Step 3: 3-Ketoglutaryl-[acp] methyl ester <=> 3-Hydroxyglutaryl-[acp] methyl ester. 3-Ketoglutaryl-[acp] methyl ester + NADPH + H+ <=> 3-Hydroxyglutaryl-[acp] methyl ester + NADP+ (R10116, EC 1.1.1.100). Catalysed by 3-oxoacyl-[acyl-carrier protein] reductase: PTUN_a0490, fabG, PTUN_a4232.
Step 4: 3-Hydroxyglutaryl-[acp] methyl ester <=> Enoylglutaryl-[acp] methyl ester. 3-Hydroxyglutaryl-[acp] methyl ester <=> Enoylglutaryl-[acp] methyl ester + H2O (R10117, EC 4.2.1.59). Catalysed by 3-hydroxyacyl-[acyl-carrier-protein] dehydratase: fabZ.
Step 5: Enoylglutaryl-[acp] methyl ester <=> Glutaryl-[acp] methyl ester. Reaction R10118. No gene is listed for this step.
Step 6: Glutaryl-[acp] methyl ester <=> 3-Ketopimeloyl-[acp] methyl ester. Glutaryl-[acp] methyl ester + Malonyl-[acyl-carrier protein] <=> 3-Ketopimeloyl-[acp] methyl ester + CO2 + Acyl-carrier protein (R10119, EC 2.3.1.179, 2.3.1.41). Catalysed by 3-oxoacyl-[acyl-carrier-protein] synthase I: fabB; 3-oxoacyl-[acyl-carrier-protein] synthase II: fabF, PTUN_a4235.
Step 7: 3-Ketopimeloyl-[acp] methyl ester <=> 3-Hydroxypimeloyl-[acp] methyl ester. 3-Ketopimeloyl-[acp] methyl ester + NADPH + H+ <=> 3-Hydroxypimeloyl-[acp] methyl ester + NADP+ (R10120, EC 1.1.1.100). Catalysed by 3-oxoacyl-[acyl-carrier protein] reductase: PTUN_a0490, fabG, PTUN_a4232.
Step 8: 3-Hydroxypimeloyl-[acp] methyl ester <=> Enoylpimeloyl-[acp] methyl ester. 3-Hydroxypimeloyl-[acp] methyl ester <=> Enoylpimeloyl-[acp] methyl ester + H2O (R10121, EC 4.2.1.59). Catalysed by 3-hydroxyacyl-[acyl-carrier-protein] dehydratase: fabZ.
Step 9: Enoylpimeloyl-[acp] methyl ester <=> Pimeloyl-[acyl-carrier protein] methyl ester. Reaction R10122. No gene is listed for this step.
Step 10: Pimeloyl-[acyl-carrier protein] methyl ester <=> Pimeloyl-[acyl-carrier protein]. Pimeloyl-[acyl-carrier protein] methyl ester + H2O <=> Pimeloyl-[acyl-carrier protein] + Methanol (R09725, EC 3.1.1.85). Catalysed by pimeloyl-[acyl-carrier protein] methyl ester esterase: bioH (PTUN_a3821).

[Reaction sequence 60 (genes listed for only part of it)]
Step 1: L-Proline <=> L-Prolyl-[pcp]. L-Proline + Peptidyl-carrier protein + ATP <=> L-Prolyl-[pcp] + AMP + Diphosphate (R06746, EC 6.2.1.53). Catalysed by L-proline---[L-prolyl-carrier protein] ligase: PTUN_a2940; peptidyl carrier protein: PTUN_a2943.
Step 2: L-Prolyl-[pcp] <=> Pyrrole-2-carbonyl-[pcp]. L-Prolyl-[pcp] + 2 Electron-transferring flavoprotein <=> Pyrrole-2-carbonyl-[pcp] + 2 Reduced electron-transferring flavoprotein (R06747, EC 1.3.8.14). Catalysed by L-prolyl-PCP dehydrogenase: PTUN_a2937.
Step 3: Pyrrole-2-carbonyl-[pcp] <=> Pyrrolyl-2-carboxyl-S-[acyl-carrier protein]. Pyrrole-2-carbonyl-[pcp] + Acyl-carrier protein <=> Pyrrolyl-2-carboxyl-S-[acyl-carrier protein] + Peptidyl-carrier protein (R11665, EC 2.3.1.-). Catalysed by beta-ketoacyl ACP synthase: cfa6 (PTUN_a2938).
Step 4: Pyrrolyl-2-carboxyl-S-[acyl-carrier protein] <=> 4-Hydroxy-2,2'-bipyrrole-5-methanol. Pyrrolyl-2-carboxyl-S-[acyl-carrier protein] + Malonyl-CoA + L-Serine <=> 4-Hydroxy-2,2'-bipyrrole-5-methanol + CoA + Acyl-carrier protein + 2 CO2 + H2O (R11667). Catalysed by 4-hydroxy-2,2'-bipyrrole-5-methanol synthase: PTUN_a2941.
Step 5: 4-Hydroxy-2,2'-bipyrrole-5-methanol <=> 4-Hydroxy-2,2'-bipyrrole-5-carbaldehyde. 4-Hydroxy-2,2'-bipyrrole-5-methanol + NADP+ <=> 4-Hydroxy-2,2'-bipyrrole-5-carbaldehyde + NADPH + H+ (R11668). Catalysed by 4-hydroxy-2,2'-bipyrrole-5-methanol dehydrogenase: PTUN_a2935. Alternatively: 4-Hydroxy-2,2'-bipyrrole-5-methanol + NAD+ <=> 4-Hydroxy-2,2'-bipyrrole-5-carbaldehyde + NADH + H+ (R11669). Catalysed by 4-hydroxy-2,2'-bipyrrole-5-methanol dehydrogenase: PTUN_a2935.
Step 6: 4-Hydroxy-2,2'-bipyrrole-5-carbaldehyde <=> 4-Methoxy-2,2'-bipyrrole-5-carbaldehyde. 4-Hydroxy-2,2'-bipyrrole-5-carbaldehyde + S-Adenosyl-L-methionine <=> 4-Methoxy-2,2'-bipyrrole-5-carbaldehyde + S-Adenosyl-L-homocysteine (R11670, EC 2.1.1.-). Catalysed by 4-hydroxy-2,2'-bipyrrole-5-carbaldehyde O-methyltransferase: PTUN_a2927.
Step 7: New starting compound: Dodecanoyl-[acyl-carrier protein] <=> Dodecanoic acid. Reaction R04014. No gene is listed for this step.
Step 8: Dodecanoic acid <=> 4-Keto-2-undecylpyrroline. Reaction R11664. No gene is listed for this step.
Step 9: 4-Keto-2-undecylpyrroline <=> 2-Undecylpyrrole. Reaction R11663 or R11666. No gene is listed for this step.
Step 10: 4-Methoxy-2,2'-bipyrrole-5-carbaldehyde + 2-Undecylpyrrole <=> Undecylprodigiosin. 4-Methoxy-2,2'-bipyrrole-5-carbaldehyde + 2-Undecylpyrrole + ATP <=> Undecylprodigiosin + ADP + Orthophosphate (R11673). Catalysed by prodigiosin/undecylprodigiosin synthetase: PTUN_a2926.

[Reaction sequence 61 (genes listed for only part of it)]
Step 1: Sulfur-carrier protein <=> Adenylyl-[sulfur-carrier protein]. Reaction R07459. No gene is listed for this step.
Step 2: Adenylyl-[sulfur-carrier protein] <=> Thiocarboxy-[sulfur-carrier protein]. [Enzyme]-S-sulfanylcysteine + Adenylyl-[sulfur-carrier protein] + Reduced acceptor <=> AMP + Thiocarboxy-[sulfur-carrier protein] + [Enzyme]-cysteine + Acceptor (R07461, EC 2.8.1.4). Catalysed by tRNA uracil 4-sulfurtransferase: thiI (PTUN_a3684).
Step 3: New starting compound: Glycine <=> Iminoglycine. Glycine + Oxygen <=> Iminoglycine + Hydrogen peroxide (R07463, EC 1.4.3.19). Catalysed by glycine oxidase: thiO (PTUN_a0665).
Step 4: 1-Deoxy-D-xylulose 5-phosphate + Iminoglycine + Thiocarboxy-[sulfur-carrier protein] <=> 2-[(2R,5Z)-2-Carboxy-4-methylthiazol-5(2H)-ylidene]ethyl phosphate. 1-Deoxy-D-xylulose 5-phosphate + Iminoglycine + Thiocarboxy-[sulfur-carrier protein] <=> 2-[(2R,5Z)-2-Carboxy-4-methylthiazol-5(2H)-ylidene]ethyl phosphate + Sulfur-carrier protein + 2 H2O (R10247, EC 2.8.1.10). Catalysed by thiazole synthase: thiG (PTUN_a0667).
Step 5: 2-[(2R,5Z)-2-Carboxy-4-methylthiazol-5(2H)-ylidene]ethyl phosphate <=> 2-(2-Carboxy-4-methylthiazol-5-yl)ethyl phosphate. Reaction R09977. No gene is listed for this step.
Step 6: New starting compound: Aminoimidazole ribotide <=> 4-Amino-2-methyl-5-(phosphooxymethyl)pyrimidine. Aminoimidazole ribotide + S-Adenosyl-L-methionine <=> 4-Amino-2-methyl-5-(phosphooxymethyl)pyrimidine + 5'-Deoxyadenosine + L-Methionine + Formate + CO (R03472, EC 4.1.99.17). Catalysed by phosphomethylpyrimidine synthase: thiC (PTUN_a0664).
Step 7: 4-Amino-2-methyl-5-(phosphooxymethyl)pyrimidine <=> 4-Amino-5-hydroxymethyl-2-methylpyrimidine diphosphate. ATP + 4-Amino-2-methyl-5-(phosphooxymethyl)pyrimidine <=> ADP + 4-Amino-5-hydroxymethyl-2-methylpyrimidine diphosphate (R04509, EC 2.7.4.7). Catalysed by hydroxymethylpyrimidine kinase / phosphomethylpyrimidine kinase / thiamine-phosphate diphosphorylase: thiDE (PTUN_a0668).
Step 8: 4-Amino-5-hydroxymethyl-2-methylpyrimidine diphosphate + 2-(2-Carboxy-4-methylthiazol-5-yl)ethyl phosphate <=> Thiamin monophosphate. 4-Amino-5-hydroxymethyl-2-methylpyrimidine diphosphate + 2-(2-Carboxy-4-methylthiazol-5-yl)ethyl phosphate <=> Thiamin monophosphate + Diphosphate + CO2 (R10712, EC 2.5.1.3). Catalysed by hydroxymethylpyrimidine kinase / phosphomethylpyrimidine kinase / thiamine-phosphate diphosphorylase: thiDE.
Step 9: Thiamin monophosphate <=> Thiamin diphosphate. ATP + Thiamin monophosphate <=> ADP + Thiamin diphosphate (R00617, EC 2.7.4.16). Catalysed by thiamine-monophosphate kinase: thiL (PTUN_a1030).

[Reaction sequence 62 (genes listed for only part of it)]
Step 1: GTP <=> Formamidopyrimidine nucleoside triphosphate. Reaction R00428 (folE), as in step 1 of reaction sequence 3.
Step 2: Formamidopyrimidine nucleoside triphosphate <=> 2,5-Diaminopyrimidine nucleoside triphosphate. Reaction R05046 (folE), as in step 2 of reaction sequence 3.
Step 3: 2,5-Diaminopyrimidine nucleoside triphosphate <=> 2,5-Diamino-6-(5'-triphosphoryl-3',4'-trihydroxy-2'-oxopentyl)-amino-4-oxopyrimidine. Reaction R05048 (folE), as in step 3 of reaction sequence 3.
Step 4: 2,5-Diamino-6-(5'-triphosphoryl-3',4'-trihydroxy-2'-oxopentyl)-amino-4-oxopyrimidine <=> 7,8-Dihydroneopterin 3'-triphosphate. Reaction R04639 (folE), as in step 4 of reaction sequence 3.
Step 5: 7,8-Dihydroneopterin 3'-triphosphate <=> 6-Carboxy-5,6,7,8-tetrahydropterin. Reaction R09959. No gene is listed for this step.
Step 6: 6-Carboxy-5,6,7,8-tetrahydropterin <=> 7-Carboxy-7-carbaguanine. 6-Carboxy-5,6,7,8-tetrahydropterin <=> 7-Carboxy-7-carbaguanine + Ammonia (R10002, EC 4.3.99.3). Catalysed by 7-carboxy-7-deazaguanine synthase: queE (PTUN_a1596).
Step 7: 7-Carboxy-7-carbaguanine <=> 7-Cyano-7-carbaguanine. 2 ATP + Ammonia + 7-Carboxy-7-carbaguanine <=> 2 AMP + 2 Diphosphate + 7-Cyano-7-carbaguanine (R09978, EC 6.3.4.20). Catalysed by 7-cyano-7-deazaguanine synthase: queC (PTUN_a1595).
Step 8: 7-Cyano-7-carbaguanine <=> 7-Aminomethyl-7-carbaguanine. 7-Aminomethyl-7-carbaguanine + 2 NADP+ <=> 7-Cyano-7-carbaguanine + 2 NADPH + 2 H+ (R07605, EC 1.7.1.13). Catalysed by 7-cyano-7-deazaguanine reductase: queF (PTUN_a2805).

[Reaction sequence 63]
Step 1: L-Glutamine <=> Carbamoyl phosphate. 2 ATP + L-Glutamine + HCO3- + H2O <=> 2 ADP + Orthophosphate + L-Glutamate + Carbamoyl phosphate (R00575, EC 6.3.5.5). Catalysed by carbamoyl-phosphate synthase large subunit: carB (PTUN_a2831); carbamoyl-phosphate synthase small subunit: carA (PTUN_a2832).
Step 2: Carbamoyl phosphate <=> N-Carbamoyl-L-aspartate. Carbamoyl phosphate + L-Aspartate <=> Orthophosphate + N-Carbamoyl-L-aspartate (R01397, EC 2.1.3.2). Catalysed by aspartate carbamoyltransferase catalytic subunit: pyrB (PTUN_a3314).
Step 3: N-Carbamoyl-L-aspartate <=> (S)-Dihydroorotate. (S)-Dihydroorotate + H2O <=> N-Carbamoyl-L-aspartate (R01993, EC 3.5.2.3). Catalysed by dihydroorotase: pyrC (PTUN_a2750).
Step 4: (S)-Dihydroorotate <=> Orotate. (S)-Dihydroorotate + Quinone <=> Orotate + Hydroquinone (R01868, EC 1.3.5.2). Catalysed by dihydroorotate dehydrogenase: pyrD (PTUN_a1978).
Step 5: Orotate + 5-Phospho-alpha-D-ribose 1-diphosphate <=> Orotidine 5'-phosphate. Orotidine 5'-phosphate + Diphosphate <=> Orotate + 5-Phospho-alpha-D-ribose 1-diphosphate (R01870, EC 2.4.2.10). Catalysed by orotate phosphoribosyltransferase: pyrE (PTUN_a3851).
Step 6: Orotidine 5'-phosphate <=> UMP. Orotidine 5'-phosphate <=> UMP + CO2 (R00965, EC 4.1.1.23). Catalysed by orotidine-5'-phosphate decarboxylase: pyrF (PTUN_a2118).

[Reaction sequence 64 (genes listed for only part of it)]
Step 1: Glycine <=> L-Serine. 5,10-Methylenetetrahydrofolate + Glycine + H2O <=> Tetrahydrofolate + L-Serine (R00945, EC 2.1.2.1). Catalysed by glycine hydroxymethyltransferase: glyA (PTUN_a1022).
Step 2: L-Serine <=> Hydroxypyruvate. Reaction R00588. No gene is listed for this step.
Step 3: Hydroxypyruvate <=> D-Glycerate. D-Glycerate + NAD+ <=> Hydroxypyruvate + NADH + H+ (R01388, EC 1.1.1.29, 1.1.1.81). Catalysed by glycerate dehydrogenase: hprA (PTUN_a0979); glyoxylate/hydroxypyruvate reductase: ghrA (PTUN_a3020).
Step 4: D-Glycerate <=> 2-Phospho-D-glycerate. Reaction R08572. No gene is listed for this step.
Step 5: 2-Phospho-D-glycerate <=> Phosphoenolpyruvate. Reaction R00658 (eno), as in step 9 of reaction sequence 10.
Step 6: Phosphoenolpyruvate <=> Oxaloacetate. Reaction R00345 (ppc), as in step 3 of reaction sequence 57.
Step 7: Oxaloacetate <=> (S)-Malate. Reaction R00342 (mdh), as in step 10 of reaction sequence 4.
Step 8: (S)-Malate <=> L-Malyl-CoA. Reaction R01256. No gene is listed for this step.
Step 9: L-Malyl-CoA <=> Glyoxylate. Reaction R00473. No gene is listed for this step.
Step 10: Glyoxylate <=> Glycine. Reaction R00588. No gene is listed for this step.

[Reaction sequence 65]
Step 1: L-Tyrosine <=> 3-(4-Hydroxyphenyl)pyruvate. L-Tyrosine + 2-Oxoglutarate <=> 3-(4-Hydroxyphenyl)pyruvate + L-Glutamate (R00734, EC 2.6.1.1, 2.6.1.9). Catalysed by aspartate aminotransferase: aspC (PTUN_a1339); histidinol-phosphate aminotransferase: hisC; aspartate aminotransferase: PTUN_a0492.
Step 2: 3-(4-Hydroxyphenyl)pyruvate <=> Homogentisate. 3-(4-Hydroxyphenyl)pyruvate + Oxygen <=> Homogentisate + CO2 (R02521, EC 1.13.11.27). Catalysed by 4-hydroxyphenylpyruvate dioxygenase: hppD (PTUN_a3056).
Step 3: Homogentisate <=> 4-Maleylacetoacetate. Homogentisate + Oxygen <=> 4-Maleylacetoacetate (R02519, EC 1.13.11.5). Catalysed by homogentisate 1,2-dioxygenase: hmgA (PTUN_b0572).
Step 4: 4-Maleylacetoacetate <=> 4-Fumarylacetoacetate (R03181, EC 5.2.1.2). Catalysed by maleylacetoacetate isomerase: nagL (PTUN_b0571).
Step 5: 4-Fumarylacetoacetate <=> Acetoacetate + Fumarate. Acetoacetate + Fumarate <=> 4-Fumarylacetoacetate + H2O (R01364, EC 3.7.1.2). Catalysed by fumarylacetoacetase: fahA (PTUN_a3057).

[Reaction sequence 66]
Step 1: L-Valine <=> 3-Methyl-2-oxobutanoic acid. Reaction R01214 (ilvE), as in step 5 of reaction sequence 7.
Step 2: 3-Methyl-2-oxobutanoic acid <=> 2-Dehydropantoate. 5,10-Methylenetetrahydrofolate + 3-Methyl-2-oxobutanoic acid + H2O <=> Tetrahydrofolate + 2-Dehydropantoate (R01226, EC 2.1.2.11). Catalysed by 3-methyl-2-oxobutanoate hydroxymethyltransferase: panB (PTUN_a3444).
Step 3: 2-Dehydropantoate <=> (R)-Pantoate. (R)-Pantoate + NADP+ <=> 2-Dehydropantoate + NADPH + H+ (R02472, EC 1.1.1.169). Catalysed by 2-dehydropantoate 2-reductase: panE (PTUN_a3683), PTUN_a4244.
Step 4: New starting compound: L-Aspartate <=> beta-Alanine. L-Aspartate <=> beta-Alanine + CO2 (R00489, EC 4.1.1.11). Catalysed by aspartate 1-decarboxylase: gadB (PTUN_a3631).
Step 5: (R)-Pantoate + beta-Alanine <=> Pantothenate. ATP + (R)-Pantoate + beta-Alanine <=> AMP + Diphosphate + Pantothenate (R02473, EC 6.3.2.1). Catalysed by pantoate--beta-alanine ligase: panC (PTUN_a3445).

[Reaction sequence 67 (genes listed for only part of it)]
Step 1: UDP <=> dUDP. Reaction R02018 (nrdA, nrdB), as in step 7 of reaction sequence 17.
Step 2: dUDP <=> dUTP. Reaction R02331 (ndk), as in step 8 of reaction sequence 17.
Step 3: dUTP <=> dUMP. Reaction R02100. No gene is listed for this step.
Step 4: dUMP <=> dTMP. dUMP + 5,10-Methylenetetrahydrofolate <=> Dihydrofolate + dTMP (R02101, EC 2.1.1.45). Catalysed by thymidylate synthase: thyA (PTUN_a3198).
Step 5: dTMP <=> dTDP. ATP + dTMP <=> ADP + dTDP (R02094, EC 2.7.4.9). Catalysed by dTMP kinase: tmk (PTUN_a2497).
Step 6: dTDP <=> dTTP. ATP + dTDP <=> ADP + dTTP (R02093, EC 2.7.4.6). Catalysed by nucleoside-diphosphate kinase: ndk.

[Reaction sequence 68 (genes listed for only part of it)]
Step 1: Sedoheptulose 7-phosphate <=> D-glycero-beta-D-manno-Heptose 7-phosphate (R05645, EC 5.3.1.28). Catalysed by D-sedoheptulose 7-phosphate isomerase: gmhA (PTUN_a3547).
Step 2: D-glycero-beta-D-manno-Heptose 7-phosphate <=> D-glycero-beta-D-manno-Heptose 1,7-bisphosphate. ATP + D-glycero-beta-D-manno-Heptose 7-phosphate <=> ADP + D-glycero-beta-D-manno-Heptose 1,7-bisphosphate (R05646, EC 2.7.1.167). Catalysed by D-beta-D-heptose 7-phosphate kinase / D-beta-D-heptose 1-phosphate adenosyltransferase: gmhC (PTUN_a3546).
Step 3: D-glycero-beta-D-manno-Heptose 1,7-bisphosphate <=> D-glycero-beta-D-manno-Heptose 1-phosphate. D-glycero-beta-D-manno-Heptose 1,7-bisphosphate + H2O <=> D-glycero-beta-D-manno-Heptose 1-phosphate + Orthophosphate (R05647, EC 3.1.3.82). Catalysed by D-glycero-D-manno-heptose 1,7-bisphosphate phosphatase: gmhB (PTUN_a3543).
Step 4: D-glycero-beta-D-manno-Heptose 1-phosphate <=> ADP-D-glycero-beta-D-manno-heptose. ATP + D-glycero-beta-D-manno-Heptose 1-phosphate <=> Diphosphate + ADP-D-glycero-beta-D-manno-heptose (R05644, EC 2.7.7.70). Catalysed by D-beta-D-heptose 7-phosphate kinase / D-beta-D-heptose 1-phosphate adenosyltransferase: gmhC.
Step 5: ADP-D-glycero-beta-D-manno-heptose <=> ADP-L-glycero-beta-D-manno-heptose. Reaction R05176. No gene is listed for this step.

[Reaction sequence 69 (genes listed for only part of it)]
Step 1: L-Arginine <=> N2-Succinyl-L-arginine. Succinyl-CoA + L-Arginine <=> CoA + N2-Succinyl-L-arginine (R00832, EC 2.3.1.109). Catalysed by arginine N-succinyltransferase: astA (PTUN_a3733), astA (PTUN_b0760).
Step 2: N2-Succinyl-L-arginine <=> N2-Succinyl-L-ornithine. N2-Succinyl-L-arginine + 2 H2O <=> N2-Succinyl-L-ornithine + CO2 + 2 Ammonia (R04189, EC 3.5.3.23). Catalysed by succinylarginine dihydrolase: astB (PTUN_a1655).
Step 3: N2-Succinyl-L-ornithine <=> N-Succinyl-L-glutamate 5-semialdehyde. Reaction R04217. No gene is listed for this step.
Step 4: N-Succinyl-L-glutamate 5-semialdehyde <=> N-Succinyl-L-glutamate. N-Succinyl-L-glutamate 5-semialdehyde + NAD+ + H2O <=> N-Succinyl-L-glutamate + NADH + H+ (R05049, EC 1.2.1.71). Catalysed by succinylglutamic semialdehyde dehydrogenase: astD (PTUN_a3732), astD (PTUN_b0759).
Step 5: N-Succinyl-L-glutamate <=> L-Glutamate. N-Succinyl-L-glutamate + H2O <=> L-Glutamate + Succinate (R00411, EC 3.5.1.96). Catalysed by succinylglutamate desuccinylase: astE (PTUN_a2015).

[Reaction sequence 70 (genes listed for only part of it)]
Step 1: AMP <=> IMP. Reaction R00181. No gene is listed for this step.
Step 2: IMP <=> Inosine. IMP + H2O <=> Inosine + Orthophosphate (R01126, EC 3.1.3.5, 3.1.3.-). Catalysed by 5'/3'-nucleotidase: surE (PTUN_a3377); 5'-nucleotidase / UDP-sugar diphosphatase: ushA (PTUN_b0580); GMP/IMP 5'-nucleotidase: PTUN_a4019.
Step 3: From the substrate of step 1: AMP <=> Adenosine. AMP + H2O <=> Adenosine + Orthophosphate (R00183, EC 3.1.3.5). Catalysed by 5'/3'-nucleotidase: surE; 5'-nucleotidase / UDP-sugar diphosphatase: ushA.
Step 4: Adenosine <=> Inosine. Adenosine + H2O <=> Inosine + Ammonia (R01560, EC 3.5.4.4). Catalysed by adenosine deaminase: add (PTUN_a0091); purine-nucleoside/S-methyl-5'-thioadenosine phosphorylase / adenosine deaminase: yfiH.
Step 5: Inosine <=> Hypoxanthine. Inosine + Orthophosphate <=> Hypoxanthine + alpha-D-Ribose 1-phosphate (R01863, EC 2.4.2.1). Catalysed by purine-nucleoside phosphorylase: deoD (PTUN_b0524); purine-nucleoside/S-methyl-5'-thioadenosine phosphorylase / adenosine deaminase: yfiH; purine/pyrimidine-nucleoside phosphorylase: PTUN_a2555.
Step 6: Hypoxanthine <=> Xanthine. Reaction R01768 or R01769. No gene is listed for this step.
Step 7: Xanthine <=> Urate. Reaction R02103 or R02107. No gene is listed for this step.

[Reaction sequence 71]
Step 1: Chorismate <=> Prephenate (R01715, EC 5.4.99.5). Catalysed by chorismate mutase / prephenate dehydratase: pheA (PTUN_a1331); chorismate mutase / prephenate dehydrogenase: tyrA (PTUN_a1412).
Step 2: Prephenate <=> Phenylpyruvate. Prephenate <=> Phenylpyruvate + H2O + CO2 (R01373, EC 4.2.1.51). Catalysed by chorismate mutase / prephenate dehydratase: pheA.
Step 3: Phenylpyruvate <=> L-Phenylalanine. L-Phenylalanine + 2-Oxoglutarate <=> Phenylpyruvate + L-Glutamate (R00694, EC 2.6.1.1, 2.6.1.9). Catalysed by aspartate aminotransferase: aspC; histidinol-phosphate aminotransferase: hisC; aspartate aminotransferase: PTUN_a0492.

[Reaction sequence 72 (genes listed for only part of it)]
Step 1: Tetrahydrofolate <=> 5,10-Methylenetetrahydrofolate. Reaction R00945 (glyA), as in step 1 of reaction sequence 64.
Step 2: 5,10-Methylenetetrahydrofolate <=> 5,10-Methenyltetrahydrofolate. 5,10-Methylenetetrahydrofolate + NADP+ <=> 5,10-Methenyltetrahydrofolate + NADPH (R01220, EC 1.5.1.5). Catalysed by methylenetetrahydrofolate dehydrogenase (NADP+) / methenyltetrahydrofolate cyclohydrolase: folD (PTUN_a1321).
Step 3: 5,10-Methenyltetrahydrofolate <=> 10-Formyltetrahydrofolate. 5,10-Methenyltetrahydrofolate + H2O <=> 10-Formyltetrahydrofolate + H+ (R01655, EC 3.5.4.9). Catalysed by methylenetetrahydrofolate dehydrogenase (NADP+) / methenyltetrahydrofolate cyclohydrolase: folD.
Step 4: 10-Formyltetrahydrofolate <=> Tetrahydrofolate. Reaction R00943. No gene is listed for this step.

[Reaction sequence 73 (genes listed for only part of it)]
Step 1: Pyruvate <=> (R)-2-Methylmalate. Reaction R07399. No gene is listed for this step.
Step 2: (R)-2-Methylmalate <=> 2-Methylmaleate. (R)-2-Methylmalate <=> 2-Methylmaleate + H2O (R03896, EC 4.2.1.35). Catalysed by 3-isopropylmalate/(R)-2-methylmalate dehydratase large subunit: leuC; 3-isopropylmalate/(R)-2-methylmalate dehydratase small subunit: leuD.
Step 3: 2-Methylmaleate <=> D-erythro-3-Methylmalate. 2-Methylmaleate + H2O <=> D-erythro-3-Methylmalate (R03898, EC 4.2.1.35). Catalysed by 3-isopropylmalate/(R)-2-methylmalate dehydratase large subunit: leuC; 3-isopropylmalate/(R)-2-methylmalate dehydratase small subunit: leuD.
Step 4: D-erythro-3-Methylmalate <=> 2-Oxobutanoate. 2-Oxobutanoate + CO2 + NADH + H+ <=> D-erythro-3-Methylmalate + NAD+ (R00994, EC 1.1.1.85). Catalysed by 3-isopropylmalate dehydrogenase: leuB.

[Reaction sequence 74 (genes listed for only part of it)]
Step 1: 5-(2-Hydroxyethyl)-4-methylthiazole <=> 4-Methyl-5-(2-phosphooxyethyl)thiazole. Reaction R04448. No gene is listed for this step.
Step 2: New starting compound: 4-Amino-5-hydroxymethyl-2-methylpyrimidine <=> 4-Amino-2-methyl-5-(phosphooxymethyl)pyrimidine. ATP + 4-Amino-5-hydroxymethyl-2-methylpyrimidine <=> ADP + 4-Amino-2-methyl-5-(phosphooxymethyl)pyrimidine (R03471, EC 2.7.1.49). Catalysed by hydroxymethylpyrimidine kinase / phosphomethylpyrimidine kinase / thiamine-phosphate diphosphorylase: thiDE.
Step 3: 4-Amino-2-methyl-5-(phosphooxymethyl)pyrimidine <=> 4-Amino-5-hydroxymethyl-2-methylpyrimidine diphosphate. Reaction R04509 (thiDE), as in step 7 of reaction sequence 61.
Step 4: 4-Amino-5-hydroxymethyl-2-methylpyrimidine diphosphate + 4-Methyl-5-(2-phosphooxyethyl)thiazole <=> Thiamin monophosphate. 4-Amino-5-hydroxymethyl-2-methylpyrimidine diphosphate + 4-Methyl-5-(2-phosphooxyethyl)thiazole <=> Diphosphate + Thiamin monophosphate (R03223, EC 2.5.1.3). Catalysed by hydroxymethylpyrimidine kinase / phosphomethylpyrimidine kinase / thiamine-phosphate diphosphorylase: thiDE.

[Reaction sequence 75 (genes listed for only part of it)]
Step 1: Dimethylallyl diphosphate + Isopentenyl diphosphate <=> Geranyl diphosphate. Dimethylallyl diphosphate + Isopentenyl diphosphate <=> Diphosphate + Geranyl diphosphate (R01658, EC 2.5.1.1). Catalysed by farnesyl diphosphate synthase: ispA (PTUN_a1034).
Step 2: Geranyl diphosphate + Isopentenyl diphosphate <=> trans,trans-Farnesyl diphosphate. Geranyl diphosphate + Isopentenyl diphosphate <=> Diphosphate + trans,trans-Farnesyl diphosphate (R02003, EC 2.5.1.10). Catalysed by farnesyl diphosphate synthase: ispA.
Step 3: trans,trans-Farnesyl diphosphate + Isopentenyl diphosphate <=> Geranylgeranyl diphosphate. Reaction R02061. No gene is listed for this step.

[Reaction sequence 76]
Step 1: Starch <=> D-Glucose 1-phosphate. Starch + Orthophosphate <=> Amylose + D-Glucose 1-phosphate (R02111, EC 2.4.1.1). Catalysed by glycogen phosphorylase: glgP (PTUN_b0768); 4-alpha-glucanotransferase: malQ (PTUN_b0765).
Step 2: D-Glucose 1-phosphate <=> D-Glucose 6-phosphate (R08639, EC 5.4.2.2). Catalysed by phosphoglucomutase: pgm (PTUN_a2014).

[Reaction sequence 77 (genes listed for only part of it)]
Step 1: GMP <=> Guanosine. GMP + H2O <=> Guanosine + Orthophosphate (R01227, EC 3.1.3.5, 3.1.3.-). Catalysed by 5'/3'-nucleotidase: surE; 5'-nucleotidase / UDP-sugar diphosphatase: ushA; GMP/IMP 5'-nucleotidase: PTUN_a4019.
Step 2: Guanosine <=> Guanine. Guanosine + Orthophosphate <=> Guanine + alpha-D-Ribose 1-phosphate (R02147, EC 2.4.2.1). Catalysed by purine-nucleoside phosphorylase: deoD; purine-nucleoside/S-methyl-5'-thioadenosine phosphorylase / adenosine deaminase: yfiH; purine/pyrimidine-nucleoside phosphorylase: PTUN_a2555.
Step 3: Guanine <=> Xanthine. Reaction R01676. No gene is listed for this step.
Step 4: Xanthine <=> Urate. Reaction R02103 or R02107. No gene is listed for this step.

[Reaction sequence 78]
Step 1: Sedoheptulose 7-phosphate <=> D-glycero-alpha-D-manno-Heptose 7-phosphate (R09769, EC 5.3.1.28). Catalysed by D-sedoheptulose 7-phosphate isomerase: gmhA.

This pathway is Metabolic pathways - Pseudoalteromonas tunicata.
KEGG pathway ptu01100
